KBase model GCF_000757785.1: Nitrogen metabolism
Organism: Pluralibacter gergoviae
8 reactions and 10 genes.
The model file names no subsystems; reactions are grouped by the subsystem or pathway that their identifiers have in BiGG, VMH, KEGG or MetaCyc, so a group may be only a fragment of its pathway.

- H+ + H2CO3 <-> H2O + CO2 in the cytosol. carbonate hydro-lyase (carbon-dioxide-forming) (EC 4.2.1.1), encoded by LG71_RS00650 and LG71_RS03800 and LG71_RS23855. KEGG R00132.
- NADH + 2 O2 + 2 NO <-> NAD + H+ + 2 Nitrate in the cytosol. nitric oxide, NAD(P)H2:oxygen oxidoreductase (EC 1.14.12.17), encoded by LG71_RS10595. KEGG R05724.
- NADPH + 2 O2 + 2 NO <-> NADP + H+ + 2 Nitrate in the cytosol. nitric oxide, NADPH2:oxygen oxidoreductase (EC 1.14.12.17), encoded by LG71_RS10595. KEGG R05725.
- 2 H2O + NH3 + 6 Cytochrome c3+ <-> 8 H+ + Nitrite + 6 Cytochrome c2+ in the cytosol. ammonia:ferricytochrome-c oxidoreductase (EC 1.7.2.2), encoded by LG71_RS05930. KEGG R05712.
- 3 NADH + 5 H+ + Nitrite -> 2 H2O + 3 NAD + NH3 in the cytosol. ammonium-hydroxide:NADP+ oxidoreductase (EC 1.6.6.-, 1.7.1.15, 1.7.1.4), encoded by LG71_RS02800 and LG71_RS19980 and LG71_RS19985 and LG71_RS02805.
- 3 NADPH + 5 H+ + Nitrite -> 2 H2O + 3 NADP + NH3 in the cytosol. Nitrite reductase (NAD(P)H) (EC 1.7.1.4), encoded by (LG71_RS02800 and LG71_RS19980) or LG71_RS02805.
- H+ + H2CO3 + Cyanate <-> CO2 + Carbamate in the cytosol. Cyanate C-N-lyase (EC 4.2.1.104), encoded by LG71_RS03805. KEGG R03546.
- 2 H+ + Carbamate <-> CO2 + NH3 in the cytosol. carbamate hydro-lyase (EC 3.5.1.110, 4.2.1.104), encoded by LG71_RS03805. KEGG R07316.

Genes: LG71_RS02800, LG71_RS19980, LG71_RS19985, LG71_RS02805, LG71_RS03805, LG71_RS00650, LG71_RS03800, LG71_RS23855, LG71_RS10595, LG71_RS05930